One subsystem of Model Exported from COBRA Toolbox (emilpaulitz/PCM), a genome-scale metabolic model of an organism or community that the file does not name: 13 reactions and 8 genes.

1. 1-(5-phospho-D-ribosyl)-ATP:diphosphate phospho-alpha-D-ribosyl-transferase, EC 2.4.2.17
   Diphosphate, Pyrophosphate + 1-(5-Phospho-D-ribosyl)-ATP => Adenosine 5-triphosphate + 6 H+, proton + 5-Phosphoribosyl 1-pyrophosphate  (chloroplast)
   Genes: ATCol_0_1G18360

2. 1-(5-phospho-D-ribosyl)-ATP:diphosphate phospho-alpha-D-ribosyl-transferase (reversible), EC 2.4.2.17
   Adenosine 5-triphosphate + 6 H+, proton + 5-Phosphoribosyl 1-pyrophosphate => Diphosphate, Pyrophosphate + 1-(5-Phospho-D-ribosyl)-ATP  (chloroplast)
   Genes: ATCol_0_1G18360

3. 1-(5-phospho-D-ribosyl)-ATP:diphosphate phospho-alpha-D-ribosyl-transferase, EC 2.4.2.17
   Diphosphate, Pyrophosphate + 1-(5-Phospho-D-ribosyl)-ATP => Adenosine 5-triphosphate + 6 H+, proton + 5-Phosphoribosyl 1-pyrophosphate  (chloroplast)
   Genes: ATCol_0_1G51040

4. 1-(5-phospho-D-ribosyl)-ATP:diphosphate phospho-alpha-D-ribosyl-transferase (reversible), EC 2.4.2.17
   Adenosine 5-triphosphate + 6 H+, proton + 5-Phosphoribosyl 1-pyrophosphate => Diphosphate, Pyrophosphate + 1-(5-Phospho-D-ribosyl)-ATP  (chloroplast)
   Genes: ATCol_0_1G51040

5. Phosphoribosyl-ATP pyrophosphohydrolase, EC 3.6.1.31
   H2O, water + 1-(5-Phospho-D-ribosyl)-ATP => Diphosphate, Pyrophosphate + 3 H+, proton + Phosphoribosyl-AMP  (chloroplast)
   Genes: ATCol_0_1G37900

6. 5-Amino-2-oxopentanoate:2-oxoglutarate aminotransferase, EC 2.6.1.9
   alpha-Ketoglutarate, 2-Oxoglutarate + H+, proton + L-Histidinol phosphate => Glutamate + 3-(Imidazol-4-yl)-2-oxopropyl phosphate  (chloroplast)
   Genes: ATCol_0_1G62920

7. 5-Amino-2-oxopentanoate:2-oxoglutarate aminotransferase (reversible), EC 2.6.1.9
   Glutamate + 3-(Imidazol-4-yl)-2-oxopropyl phosphate => alpha-Ketoglutarate, 2-Oxoglutarate + H+, proton + L-Histidinol phosphate  (chloroplast)
   Genes: ATCol_0_1G62920

8. L-histidinol-phosphate phosphohydrolase, EC 3.1.3.15
   H2O, water + L-Histidinol phosphate => Orthophosphate + 2 H+, proton + L-histidinol  (chloroplast)
   Genes: ATCol_0_4G49940

9. 1-(5-phospho-D-ribosyl)-AMP 1,6-hydrolase, EC 3.5.4.19
   H2O, water + Phosphoribosyl-AMP => 5-(5-Phospho-D-ribosylaminoformimino)-1-(5-phosphoribosyl)-imidazole-4-carboxamide  (chloroplast)
   Genes: ATCol_0_1G37900

10. N-(5'-phospho-D-ribosylformimino)-5-amino-1- (5''-phospho-D-ribosyl)-4-imidazolecarboxamide ketol-isomerase;, EC 5.3.1.16
   5-(5-Phospho-D-ribosylaminoformimino)-1-(5-phosphoribosyl)-imidazole-4-carboxamide => N-(5'-Phospho-D-1'-ribulosylformimino)-5-amino-1-(5''-phospho-D-ribosyl)-4-imidazolecarboxamide  (chloroplast)

11. 5-[(5-phospho-1-deoxy-D-ribulos-1-ylamino)methylideneamino]-1-(5-phospho-beta-D-ribosyl)imidazole-4-carboxamide D-erythro-1-(imidazol-4-yl)glycerol 3-phosphate-lyase (L-glutamine-hydrolysing; 5-amino-1-(5-phospho-beta-D-ribosyl)imidazole-4-carboxamide-forming), EC 4.3.2.10
   Glutamine + N-(5'-Phospho-D-1'-ribulosylformimino)-5-amino-1-(5''-phospho-D-ribosyl)-4-imidazolecarboxamide => Glutamate + 3 H+, proton + D-erythro-1-(Imidazol-4-yl)glycerol 3-phosphate + 5-amino-1-(5-phospho-D-ribosyl)imidazole-4-carboxamide  (chloroplast)
   Genes: ATCol_0_4G38250

12. D-erythro-1-(Imidazol-4-yl)glycerol 3-phosphate hydro-lyase, EC 4.2.1.19
   D-erythro-1-(Imidazol-4-yl)glycerol 3-phosphate => H2O, water + 3-(Imidazol-4-yl)-2-oxopropyl phosphate  (chloroplast)
   Genes: ATCol_0_3G30800

13. D-erythro-1-(Imidazol-4-yl)glycerol 3-phosphate hydro-lyase, EC 4.2.1.19
   D-erythro-1-(Imidazol-4-yl)glycerol 3-phosphate => H2O, water + 3-(Imidazol-4-yl)-2-oxopropyl phosphate  (chloroplast)
   Genes: ATCol_0_4G26410

Genes: ATCol_0_1G18360, ATCol_0_1G51040, ATCol_0_4G49940, ATCol_0_1G62920, ATCol_0_3G30800, ATCol_0_4G26410, ATCol_0_1G37900, ATCol_0_4G38250

Subsystem: MetaCyc:L-histidine biosynthesis